# Lipoic acid metabolism - Wolbachia endosymbiont of Listronotus oregonensis
KEGG pathway welo00785
Organism: Wolbachia endosymbiont of Listronotus oregonensis (Prokaryotes > Bacteria > Alphaproteobacteria > Wolbachia)
Genes are placed on KEGG's reference pathway by orthology. The organism may not use every step.
Class: Metabolism > Metabolism of cofactors and vitamins

Pyruvate oxidation, pyruvate => acetyl-CoA (module M00307, complete in this genome)
1. Pyruvate + Thiamin diphosphate => 2-(alpha-Hydroxyethyl)thiamine diphosphate. Pyruvate + Thiamin diphosphate <=> 2-(alpha-Hydroxyethyl)thiamine diphosphate + CO2 (R00014, EC 1.2.4.1). Catalysed by pyruvate dehydrogenase E1 component subunit alpha: pdhA (NMD99_06960); pyruvate dehydrogenase E1 component subunit beta: NMD99_03335.
2. 2-(alpha-Hydroxyethyl)thiamine diphosphate + Enzyme N6-(lipoyl)lysine <=> [Dihydrolipoyllysine-residue acetyltransferase] S-acetyldihydrolipoyllysine + Thiamin diphosphate (R03270, EC 1.2.4.1). Catalysed by pyruvate dehydrogenase E1 component subunit alpha: pdhA; pyruvate dehydrogenase E1 component subunit beta: NMD99_03335.
3. [Dihydrolipoyllysine-residue acetyltransferase] S-acetyldihydrolipoyllysine => Acetyl-CoA + Enzyme N6-(dihydrolipoyl)lysine. Acetyl-CoA + Enzyme N6-(dihydrolipoyl)lysine <=> CoA + [Dihydrolipoyllysine-residue acetyltransferase] S-acetyldihydrolipoyllysine (R02569, EC 2.3.1.12). Catalysed by pyruvate dehydrogenase E2 component (dihydrolipoyllysine-residue acetyltransferase): NMD99_04455.
  Alternative to steps 1-3: Pyruvate => Acetyl-CoA. Pyruvate + CoA + NAD+ <=> Acetyl-CoA + CO2 + NADH + H+ (R00209, EC 1.2.1.104). Catalysed by pyruvate dehydrogenase E1 component subunit alpha: pdhA; pyruvate dehydrogenase E1 component subunit beta: NMD99_03335; dihydrolipoyl dehydrogenase: lpdA (NMD99_00345), lpdA (NMD99_03030); pyruvate dehydrogenase E2 component (dihydrolipoyllysine-residue acetyltransferase): NMD99_04455.
4. Enzyme N6-(dihydrolipoyl)lysine <=> Enzyme N6-(lipoyl)lysine. Enzyme N6-(dihydrolipoyl)lysine + NAD+ <=> Enzyme N6-(lipoyl)lysine + NADH + H+ (R07618, EC 1.8.1.4). Catalysed by dihydrolipoyl dehydrogenase: lpdA.

Lipoic acid biosynthesis, plants and bacteria, octanoyl-ACP => dihydrolipoyl-E2/H (module M00881, complete in this genome)
1. Octanoyl-[acp] => [Lipoyl-carrier protein E2]-N6-octanoyl-L-lysine. Octanoyl-[acp] + Lipoyl-carrier protein E2 <=> [Lipoyl-carrier protein E2]-N6-octanoyl-L-lysine + Acyl-carrier protein (R12427, EC 2.3.1.181). Catalysed by lipoyl(octanoyl) transferase: lipB (NMD99_02165).
2. [Lipoyl-carrier protein E2]-N6-octanoyl-L-lysine => Enzyme N6-(dihydrolipoyl)lysine. [Lipoyl-carrier protein E2]-N6-octanoyl-L-lysine + [Fe-S] cluster scaffold protein carrying a [4Fe-4S]2+ cluster + 2 S-Adenosyl-L-methionine + 2 Reduced [2Fe-2S] ferredoxin + 8 H+ <=> Enzyme N6-(dihydrolipoyl)lysine + [Fe-S] cluster scaffold protein + 2 Hydrogen sulfide + 4 Fe2+ + 2 L-Methionine + 2 5'-Deoxyadenosine + 2 Oxidized [2Fe-2S] ferredoxin (R12423, EC 2.8.1.8). Catalysed by lipoyl synthase: lipA (NMD99_01005).
3. From the substrate of step 1: Octanoyl-[acp] => [Glycine cleavage system H]-N6-octanoyl-L-lysine. Octanoyl-[acp] + Glycine cleavage system H <=> [Glycine cleavage system H]-N6-octanoyl-L-lysine + Acyl-carrier protein (R12428, EC 2.3.1.181). Catalysed by lipoyl(octanoyl) transferase: lipB.
4. [Glycine cleavage system H]-N6-octanoyl-L-lysine => Dihydrolipoylprotein. [Glycine cleavage system H]-N6-octanoyl-L-lysine + [Fe-S] cluster scaffold protein carrying a [4Fe-4S]2+ cluster + 2 S-Adenosyl-L-methionine + 2 Reduced [2Fe-2S] ferredoxin + 8 H+ <=> Dihydrolipoylprotein + [Fe-S] cluster scaffold protein + 2 Hydrogen sulfide + 4 Fe2+ + 2 L-Methionine + 2 5'-Deoxyadenosine + 2 Oxidized [2Fe-2S] ferredoxin (R12424, EC 2.8.1.8). Catalysed by lipoyl synthase: lipA.

Further reactions
  Dihydrolipoylprotein <=> Lipoylprotein. Dihydrolipoylprotein + NAD+ <=> Lipoylprotein + NADH + H+ (R03815, EC 1.8.1.4). Catalysed by dihydrolipoyl dehydrogenase: lpdA.
  [Dihydrolipoyllysine-residue succinyltransferase] S-glutaryldihydrolipoyllysine => Enzyme N6-(dihydrolipoyl)lysine + Glutaryl-CoA. Glutaryl-CoA + Enzyme N6-(dihydrolipoyl)lysine <=> CoA + [Dihydrolipoyllysine-residue succinyltransferase] S-glutaryldihydrolipoyllysine (R02571, EC 2.3.1.61). Catalysed by 2-oxoglutarate dehydrogenase E2 component (dihydrolipoamide succinyltransferase): odhB (NMD99_00365).
  [Dihydrolipoyllysine-residue succinyltransferase] S-succinyldihydrolipoyllysine => Succinyl-CoA + Enzyme N6-(dihydrolipoyl)lysine. Succinyl-CoA + Enzyme N6-(dihydrolipoyl)lysine <=> CoA + [Dihydrolipoyllysine-residue succinyltransferase] S-succinyldihydrolipoyllysine (R02570, EC 2.3.1.61). Catalysed by 2-oxoglutarate dehydrogenase E2 component (dihydrolipoamide succinyltransferase): odhB.

Modules complete in this genome
  Pyruvate oxidation, pyruvate => acetyl-CoA (M00307)
  Lipoic acid biosynthesis, plants and bacteria, octanoyl-ACP => dihydrolipoyl-E2/H (M00881)
